Aminosugar metabolism in Staphylococcus aureus M0468
Subsystem of AGORA2 Staphylococcus aureus M0468, a genome-scale metabolic model of Staphylococcus aureus M0468, version 2.01. It holds 13 reactions and 16 genes.

1. N-Acetylneuraminate lyase, EC 4.1.3.3
   N-acetylneuraminate -> N-acetyl-D-mannosamine + Pyruvate  (cytosol)
   Genes: U17_RS17140

2. N-Acetyl-D-Mannosamine Kinase, EC 2.7.1.60
   N-acetyl-D-mannosamine + ATP -> N-acetyl-D-mannosamine 6-phosphate(2-) + ADP + H+  (cytosol)
   Genes: U17_RS17145

3. N-acetylmannosamine 6-phosphate epimerase, EC 5.1.3.9
   N-acetyl-D-mannosamine 6-phosphate(2-) <-> N-acetyl-D-glucosamine 6-phosphate(2-)  (cytosol)
   Genes: U17_RS17155

4. N-Acetylglucosamine-6-Phosphate Deacetylase, EC 3.5.1.25
   N-acetyl-D-glucosamine 6-phosphate(2-) + H2O -> Acetate + D-Glucosamine 6-phosphate  (cytosol)
   Genes: U17_RS04390

5. Glucosamine-6-Phosphate Deaminase, EC 3.5.99.6
   D-Glucosamine 6-phosphate + H2O -> D-Fructose 6-phosphate + Ammonium  (cytosol)
   Genes: U17_RS03655

6. Glutamine-Fructose-6-Phosphate Transaminase, EC 2.6.1.16
   D-Fructose 6-phosphate + L-glutamine -> D-Glucosamine 6-phosphate + L-glutamate  (cytosol)
   Genes: 1157032.3.1705.peg

7. UDP-N-acetyl-D-glucosamine 2-epimerase (Hydrolysis), EC 3.2.1.183, 5.1.3.14, 5.1.3.7
   H2O + UDP-N-acetyl-alpha-D-glucosamine(2-) <-> N-acetyl-D-mannosamine + H+ + UDP  (cytosol)
   Genes: U17_RS16360 or U17_RS16315 or U17_RS12270

8. UDP-N-Acetylglucosamine Diphosphorylase, EC 2.7.7.23
   N-Acetyl-D-glucosamine 1-phosphate + H+ + UTP -> Diphosphate + UDP-N-acetyl-alpha-D-glucosamine(2-)  (cytosol)
   Genes: 1157032.3.2767_5_4.peg

9. UDP-N-acetylglucosamine 2-epimerase, EC 5.1.3.14
   UDP-N-acetyl-alpha-D-glucosamine(2-) <-> UDP-N-acetyl-D-mannosamine  (cytosol)
   Genes: U17_RS16360 or U17_RS16315 or U17_RS12270

10. beta-1,4-N-acetylmannosaminyltransferase, EC 2.4.1.187
   UDP-N-acetyl-D-mannosamine + Undecaprenyl diphospho N-acetyl-glucosamine <-> N-Acetyl-beta-D-mannosaminyl-1,4-N-acetyl-D- glucosaminyldiphosphoundecaprenol + H+ + UDP  (cytosol)
   Genes: U17_RS04040

11. UDP-N-acetyl-D-mannosamine oxidoreductase, EC 1.1.1.336
   H2O + 2 NAD+ + UDP-N-acetyl-D-mannosamine -> 3 H+ + 2 NADH + UDP-N-acetyl-D-mannosaminouronate  (cytosol)
   Genes: U17_RS16355

12. UDP-N-Acetylglucosamine 4-Epimerase, EC 5.1.3.7
   UDP-N-acetyl-alpha-D-glucosamine(2-) <-> UDP-N-acetyl-D-galactosamine(2-)  (cytosol)
   Genes: U17_RS16350 or U17_RS16165

13. UDP-N-acetylglucosamine 1-carboxyvinyltransferase (EC 2.5.1.7)
   Phosphoenolpyruvate + UDP-N-acetyl-alpha-D-glucosamine(2-) <-> phosphate + UDP-N-acetyl-3-O-(1-carboxyvinyl)-D-glucosamine  (cytosol)
   Genes: U17_RS12335 or U17_RS12210